ecore (jotech/gapseq): partial TCA cycle (obligate autotrophs)
Organism: an organism or community that the file does not name
28 reactions and 12 genes.
The model file names no subsystems; reactions are grouped by the subsystem or pathway that their identifiers have in BiGG, VMH, KEGG or MetaCyc, so a group may be only a fragment of its pathway.

1. phosphate:oxaloacetate carboxy-lyase (adding phosphate;phosphoenolpyruvate-forming) (rxn00251_c0), EC 4.1.1.31
   H2O + Phosphoenolpyruvate + CO2 => Phosphate + H+ + Oxaloacetate  (cytosol)
   Genes: sp_P00864_CAPP_ECOLI

2. acetyl-CoA:oxaloacetate C-acetyltransferase (thioester-hydrolysing) (rxn00256_c0), EC 2.3.3.3, 2.3.3.16, 2.3.3.1
   H2O + Acetyl-CoA + Oxaloacetate => H+ + CoA + Citrate  (cytosol)
   Genes: sp_P0ABH7_CISY_ECOLI

3. citrate hydroxymutase (rxn00973_c0), EC 4.2.1.3
   Citrate <=> Isocitrate  (cytosol)
   Genes: sp_P25516_ACNA_ECOLI or sp_P36683_ACNB_ECOLI

4. Isocitrate:NADP+ oxidoreductase (decarboxylating) (rxn00198_c0), EC 1.1.1.42
   NADP + Isocitrate => NADPH + 2-Oxoglutarate + CO2  (cytosol)
   Genes: sp_P08200_IDH_ECOLI

5. Isocitrate:NADP+ oxidoreductase (decarboxylating) (rxn01387_c0), EC 1.1.1.42
   NADP + Isocitrate <=> H+ + NADPH + Oxalosuccinate  (cytosol)
   Genes: sp_P08200_IDH_ECOLI

6. oxalosuccinate carboxy-lyase (2-oxoglutarate-forming) (rxn00199_c0), EC 1.1.1.42
   H+ + Oxalosuccinate => 2-Oxoglutarate + CO2  (cytosol)
   Genes: sp_P08200_IDH_ECOLI

7. Isocitrate:NADP+ oxidoreductase (rxn15278_c0), EC 1.1.1.42
   NADP + D-threo-Isocitric acid <=> H+ + NADPH + Oxalosuccinate  (cytosol)
   Genes: sp_P08200_IDH_ECOLI

8. Isocitrate:NADP+ oxidoreductase (rxn15279_c0), EC 1.1.1.42
   NADP + D-erythro-Isocitric acid <=> H+ + NADPH + Oxalosuccinate  (cytosol)
   Genes: sp_P08200_IDH_ECOLI

9. isocitrate hydro-lyase (cis-aconitate-forming) (rxn01388_c0), EC 4.2.1.3
   Isocitrate <=> H2O + cis-Aconitate  (cytosol)
   Genes: sp_P25516_ACNA_ECOLI or sp_P36683_ACNB_ECOLI

10. citrate hydro-lyase (cis-aconitate-forming) (rxn00974_c0), EC 4.2.1.3
   Citrate <=> H2O + cis-Aconitate  (cytosol)
   Genes: sp_P25516_ACNA_ECOLI or sp_P36683_ACNB_ECOLI

11. isocitrate hydro-lyase (cis-aconitate-forming) (rxn15280_c0), EC 4.2.1.3
   D-threo-Isocitric acid <=> H2O + cis-Aconitate  (cytosol)
   Genes: sp_P25516_ACNA_ECOLI or sp_P36683_ACNB_ECOLI

12. isocitrate hydro-lyase (cis-aconitate-forming) (rxn15281_c0), EC 4.2.1.3
   D-erythro-Isocitric acid <=> H2O + cis-Aconitate  (cytosol)
   Genes: sp_P25516_ACNA_ECOLI or sp_P36683_ACNB_ECOLI

13. citrate hydroxymutase (rxn15171_c0), EC 4.2.1.3
   Citrate <=> D-threo-Isocitric acid  (cytosol)
   Genes: sp_P25516_ACNA_ECOLI or sp_P36683_ACNB_ECOLI

14. Isocitrate:NADP+ oxidoreductase (decarboxylating) (rxn15022_c0), EC 1.1.1.42
   NADP + D-threo-Isocitric acid => NADPH + 2-Oxoglutarate + CO2  (cytosol)
   Genes: sp_P08200_IDH_ECOLI

15. citrate hydroxymutase (rxn15172_c0), EC 4.2.1.3
   Citrate <=> D-erythro-Isocitric acid  (cytosol)
   Genes: sp_P25516_ACNA_ECOLI or sp_P36683_ACNB_ECOLI

16. Isocitrate:NADP+ oxidoreductase (decarboxylating) (rxn15023_c0), EC 1.1.1.42
   NADP + D-erythro-Isocitric acid => NADPH + 2-Oxoglutarate + CO2  (cytosol)
   Genes: sp_P08200_IDH_ECOLI

17. (S)-Malate:oxygen oxidoreductase (rxn00264_c0), EC 1.1.5.4
   L-Malate + O2 => Oxaloacetate + H2O2  (cytosol)

18. (S)-malate hydro-lyase (fumarate-forming) (rxn00799_c0), EC 4.2.1.2
   L-Malate <=> H2O + Fumarate  (cytosol)
   Genes: sp_P05042_FUMC_ECOLI or sp_P0AC33_FUMA_ECOLI or sp_P14407_FUMB_ECOLI

19. fumarate reductase (rxn08527_c0), EC 1.3.5.1
   Fumarate + Menaquinol 8 => Succinate + Menaquinone 8  (cytosol)
   Genes: sp_P00363_FRDA_ECOLI or sp_P07014_SDHB_ECOLI or sp_P0AC41_SDHA_ECOLI or sp_P0AC47_FRDB_ECOLI

20. fumarate reductase complex (i.e. FRD, involved in anaerobic respiration, repressed in aerobic respiration) (rxn09272_c0), EC 1.3.5.1
   Succinate + Ubiquinone-8 => Fumarate + Ubiquinol-8  (cytosol)
   Genes: sp_P00363_FRDA_ECOLI or sp_P07014_SDHB_ECOLI or sp_P0AC41_SDHA_ECOLI or sp_P0AC47_FRDB_ECOLI

21. fumarate reductase (rxn08528_c0), EC 1.3.5.1
   Fumarate + 2-Demethylmenaquinol 8 => Succinate + 2-Demethylmenaquinone 8  (cytosol)
   Genes: sp_P00363_FRDA_ECOLI or sp_P07014_SDHB_ECOLI or sp_P0AC41_SDHA_ECOLI or sp_P0AC47_FRDB_ECOLI

22. Succinic dehydrogenase (rxn09417_c0), EC 1.3.5.1
   Succinate + Ubiquinone-6 => Fumarate + Ubiquinol-6  (cytosol)
   Genes: sp_P00363_FRDA_ECOLI or sp_P07014_SDHB_ECOLI or sp_P0AC41_SDHA_ECOLI or sp_P0AC47_FRDB_ECOLI

23. fumarate reductase (rxn10619_c0), EC 1.3.5.1
   Fumarate + Menaquinol6 => Succinate + Menaquinone6  (cytosol)
   Genes: sp_P00363_FRDA_ECOLI or sp_P07014_SDHB_ECOLI or sp_P0AC41_SDHA_ECOLI or sp_P0AC47_FRDB_ECOLI

24. succinate dehydrogenase (menaquinol 7:0 proton) (rxn13706_c0), EC 1.3.5.1
   Fumarate [cytosol] + mql7 [extracellular space] <=> Succinate [cytosol] + Menaquinone 7 [extracellular space]
   Genes: sp_P00363_FRDA_ECOLI or sp_P07014_SDHB_ECOLI or sp_P0AC41_SDHA_ECOLI or sp_P0AC47_FRDB_ECOLI

25. MDH4 (rxn10985_c0), EC 1.1.5.4
   L-Malate + Menaquinone6 => Oxaloacetate + Menaquinol6  (cytosol)

26. succinate dehydrogenase (methylmenaquinol 7: 0proton) (rxn13707_c0), EC 1.3.5.1
   Fumarate [cytosol] + methymenaquinol 7 [extracellular space] => Succinate [cytosol] + methylmenaquinone 7 [extracellular space]
   Genes: sp_P00363_FRDA_ECOLI or sp_P07014_SDHB_ECOLI or sp_P0AC41_SDHA_ECOLI or sp_P0AC47_FRDB_ECOLI

27. Malate dehydrogenase (menaquinone 8 as acceptor) (rxn08901_c0), EC 1.1.5.4
   L-Malate + Menaquinone 8 => Oxaloacetate + Menaquinol 8  (cytosol)

28. FAD-dependent malate dehydrogenase (rxn08900_c0), EC 1.1.5.4
   L-Malate + Ubiquinone-8 => Oxaloacetate + Ubiquinol-8  (cytosol)

Genes: sp_P08200_IDH_ECOLI, sp_P00864_CAPP_ECOLI, sp_P0ABH7_CISY_ECOLI, sp_P05042_FUMC_ECOLI, sp_P0AC33_FUMA_ECOLI, sp_P14407_FUMB_ECOLI, sp_P25516_ACNA_ECOLI, sp_P36683_ACNB_ECOLI, sp_P00363_FRDA_ECOLI, sp_P07014_SDHB_ECOLI, sp_P0AC41_SDHA_ECOLI, sp_P0AC47_FRDB_ECOLI